One subsystem of iMK_draft05 (jdtibochab/sensitivityAnalysis), a genome-scale metabolic model of an organism or community that the file does not name: 1056 reactions and 4 genes (part 2 of 12).
The model file names no subsystems; reactions are grouped by the subsystem or pathway that their identifiers have in BiGG, VMH, KEGG or MetaCyc, so a group may be only a fragment of its pathway.

93. Phospholipid: diacylglycerol acyltransferase (18:1(9Z)/16:0/16:0)
   1,2-Diacyl-sn-glycerol (1-(9Z)-octadecenoyl,2-hexadecanoyl, 18:1(9Z)/16:0) + Phosphatidylethanolamine(18:1(9Z)/16:0) => 1-Acyl-sn-glycero-3-phosphoethanolamine (n-C18:1) + Triacylglycerol (18:1(9Z)/16:0/16:0)  (cytosol)
   Genes: CylT024712-RA or CylT028751-RA
   Note: Reaction included by getModelFromHomology

94. Phospholipid: diacylglycerol acyltransferase (18:1(9Z)/16:0/16:0)
   1,2-Diacyl-sn-glycerol (1-(9Z)-octadecenoyl,2-hexadecanoyl, 18:1(9Z)/16:0) + Phosphatidylethanolamine(20:5(5Z,8Z,11Z,14Z,17Z)/16:0) => 1-20:5(5Z,8Z,11Z,14Z,17Z)-2-lysophosphatidylethanolamine + Triacylglycerol (18:1(9Z)/16:0/16:0)  (cytosol)
   Genes: CylT024712-RA or CylT028751-RA
   Note: Reaction included by getModelFromHomology

95. Phospholipid: diacylglycerol acyltransferase (18:1(9Z)/16:0/16:0)
   1,2-Diacyl-sn-glycerol (1-(9Z)-octadecenoyl,2-hexadecanoyl, 18:1(9Z)/16:0) + Phosphatidylethanolamine(22:6(4Z,7Z,10Z,13Z,16Z,19Z)/16:0) => 1-22:6(4Z,7Z,10Z,13Z,16Z,19Z)-2-lysophosphatidylethanolamine + Triacylglycerol (18:1(9Z)/16:0/16:0)  (cytosol)
   Genes: CylT024712-RA or CylT028751-RA
   Note: Reaction included by getModelFromHomology

96. Phospholipid: diacylglycerol acyltransferase (18:1(9Z)/16:0/16:0)
   1,2-Diacyl-sn-glycerol (1-(9Z)-octadecenoyl,2-hexadecanoyl, 18:1(9Z)/16:0) + Phosphatidylethanolamine(18:2(9Z,12Z)/16:0) => 1-18:2(9Z,12Z)-2-lysophosphatidylethanolamine + Triacylglycerol (18:1(9Z)/16:0/16:0)  (cytosol)
   Genes: CylT024712-RA or CylT028751-RA
   Note: Reaction included by getModelFromHomology

97. Phospholipid: diacylglycerol acyltransferase (16:0/20:4(5Z,8Z,11Z,14Z)/16:0)
   1,2-Diacyl-sn-glycerol(16:0/20:4(5Z,8Z,11Z,14Z)) + Phosphatidylcholine(14:0/16:0) => 1-14:0-2-lysophosphatidylcholine + Triacylglycerol (16:0/20:4(5Z,8Z,11Z,14Z)/16:0)  (cytosol)
   Genes: CylT024712-RA or CylT028751-RA
   Note: Reaction included by getModelFromHomology

98. Phospholipid: diacylglycerol acyltransferase (16:0/20:4(5Z,8Z,11Z,14Z)/16:0)
   1,2-Diacyl-sn-glycerol(16:0/20:4(5Z,8Z,11Z,14Z)) + Phosphatidylcholine(16:0/16:0) => 1-16:0-2-lysophosphatidylcholine + Triacylglycerol (16:0/20:4(5Z,8Z,11Z,14Z)/16:0)  (cytosol)
   Genes: CylT024712-RA or CylT028751-RA
   Note: Reaction included by getModelFromHomology

99. Phospholipid: diacylglycerol acyltransferase (16:0/20:4(5Z,8Z,11Z,14Z)/16:0)
   1,2-Diacyl-sn-glycerol(16:0/20:4(5Z,8Z,11Z,14Z)) + Phosphatidylcholine(16:1(9Z)/16:0) => 1-16:1(9Z)-2-lysophosphatidylcholine + Triacylglycerol (16:0/20:4(5Z,8Z,11Z,14Z)/16:0)  (cytosol)
   Genes: CylT024712-RA or CylT028751-RA
   Note: Reaction included by getModelFromHomology

100. Phospholipid: diacylglycerol acyltransferase (16:0/20:4(5Z,8Z,11Z,14Z)/16:0)
   1,2-Diacyl-sn-glycerol(16:0/20:4(5Z,8Z,11Z,14Z)) + Phosphatidylcholine(18:0/16:0) => 1-18:0-2-lysophosphatidylcholine + Triacylglycerol (16:0/20:4(5Z,8Z,11Z,14Z)/16:0)  (cytosol)
   Genes: CylT024712-RA or CylT028751-RA
   Note: Reaction included by getModelFromHomology

101. Phospholipid: diacylglycerol acyltransferase (16:0/20:4(5Z,8Z,11Z,14Z)/16:0)
   1,2-Diacyl-sn-glycerol(16:0/20:4(5Z,8Z,11Z,14Z)) + Phosphatidylcholine(18:1(9Z)/16:0) => 1-18:1(9Z)-2-lysophosphatidylcholine + Triacylglycerol (16:0/20:4(5Z,8Z,11Z,14Z)/16:0)  (cytosol)
   Genes: CylT024712-RA or CylT028751-RA
   Note: Reaction included by getModelFromHomology

102. Phospholipid: diacylglycerol acyltransferase (16:0/20:4(5Z,8Z,11Z,14Z)/16:0)
   1,2-Diacyl-sn-glycerol(16:0/20:4(5Z,8Z,11Z,14Z)) + Phosphatidylcholine(20:5(5Z,8Z,11Z,14Z,17Z)/16:0) => 1-20:5(5Z,8Z,11Z,14Z,17Z)-2-lysophosphatidylcholine + Triacylglycerol (16:0/20:4(5Z,8Z,11Z,14Z)/16:0)  (cytosol)
   Genes: CylT024712-RA or CylT028751-RA
   Note: Reaction included by getModelFromHomology

103. Phospholipid: diacylglycerol acyltransferase (16:0/20:4(5Z,8Z,11Z,14Z)/16:0)
   1,2-Diacyl-sn-glycerol(16:0/20:4(5Z,8Z,11Z,14Z)) + Phosphatidylcholine(22:6(4Z,7Z,10Z,13Z,16Z,19Z)/16:0) => 1-22:6(4Z,7Z,10Z,13Z,16Z,19Z)-2-lysophosphatidylcholine + Triacylglycerol (16:0/20:4(5Z,8Z,11Z,14Z)/16:0)  (cytosol)
   Genes: CylT024712-RA or CylT028751-RA
   Note: Reaction included by getModelFromHomology

104. Phospholipid: diacylglycerol acyltransferase (16:0/20:4(5Z,8Z,11Z,14Z)/16:0)
   1,2-Diacyl-sn-glycerol(16:0/20:4(5Z,8Z,11Z,14Z)) + Phosphatidylcholine(18:2(9Z,12Z)/16:0) => 1-18:2(9Z,12Z)-2-lysophosphatidylcholine + Triacylglycerol (16:0/20:4(5Z,8Z,11Z,14Z)/16:0)  (cytosol)
   Genes: CylT024712-RA or CylT028751-RA
   Note: Reaction included by getModelFromHomology

105. Phospholipid: diacylglycerol acyltransferase (16:0/20:4(5Z,8Z,11Z,14Z)/16:0)
   1,2-Diacyl-sn-glycerol(16:0/20:4(5Z,8Z,11Z,14Z)) + Phosphatidylethanolamine(14:0/16:0) => 1-Acyl-sn-glycero-3-phosphoethanolamine (n-C14:0) + Triacylglycerol (16:0/20:4(5Z,8Z,11Z,14Z)/16:0)  (cytosol)
   Genes: CylT024712-RA or CylT028751-RA
   Note: Reaction included by getModelFromHomology

106. Phospholipid: diacylglycerol acyltransferase (16:0/20:4(5Z,8Z,11Z,14Z)/16:0)
   1,2-Diacyl-sn-glycerol(16:0/20:4(5Z,8Z,11Z,14Z)) + Phosphatidylethanolamine (dihexadecanoyl, n-C16:0) => 1-Acyl-sn-glycero-3-phosphoethanolamine (n-C16:0) + Triacylglycerol (16:0/20:4(5Z,8Z,11Z,14Z)/16:0)  (cytosol)
   Genes: CylT024712-RA or CylT028751-RA
   Note: Reaction included by getModelFromHomology

107. Phospholipid: diacylglycerol acyltransferase (16:0/20:4(5Z,8Z,11Z,14Z)/16:0)
   1,2-Diacyl-sn-glycerol(16:0/20:4(5Z,8Z,11Z,14Z)) + Phosphatidylethanolamine(16:1(9Z)/16:0) => 1-Acyl-sn-glycero-3-phosphoethanolamine (n-C16:1) + Triacylglycerol (16:0/20:4(5Z,8Z,11Z,14Z)/16:0)  (cytosol)
   Genes: CylT024712-RA or CylT028751-RA
   Note: Reaction included by getModelFromHomology

108. Phospholipid: diacylglycerol acyltransferase (16:0/20:4(5Z,8Z,11Z,14Z)/16:0)
   1,2-Diacyl-sn-glycerol(16:0/20:4(5Z,8Z,11Z,14Z)) + Phosphatidylethanolamine(18:0/16:0) => 1-Acyl-sn-glycero-3-phosphoethanolamine (n-C18:0) + Triacylglycerol (16:0/20:4(5Z,8Z,11Z,14Z)/16:0)  (cytosol)
   Genes: CylT024712-RA or CylT028751-RA
   Note: Reaction included by getModelFromHomology

109. Phospholipid: diacylglycerol acyltransferase (16:0/20:4(5Z,8Z,11Z,14Z)/16:0)
   1,2-Diacyl-sn-glycerol(16:0/20:4(5Z,8Z,11Z,14Z)) + Phosphatidylethanolamine(18:1(9Z)/16:0) => 1-Acyl-sn-glycero-3-phosphoethanolamine (n-C18:1) + Triacylglycerol (16:0/20:4(5Z,8Z,11Z,14Z)/16:0)  (cytosol)
   Genes: CylT024712-RA or CylT028751-RA
   Note: Reaction included by getModelFromHomology

110. Phospholipid: diacylglycerol acyltransferase (16:0/20:4(5Z,8Z,11Z,14Z)/16:0)
   1,2-Diacyl-sn-glycerol(16:0/20:4(5Z,8Z,11Z,14Z)) + Phosphatidylethanolamine(20:5(5Z,8Z,11Z,14Z,17Z)/16:0) => 1-20:5(5Z,8Z,11Z,14Z,17Z)-2-lysophosphatidylethanolamine + Triacylglycerol (16:0/20:4(5Z,8Z,11Z,14Z)/16:0)  (cytosol)
   Genes: CylT024712-RA or CylT028751-RA
   Note: Reaction included by getModelFromHomology

111. Phospholipid: diacylglycerol acyltransferase (16:0/20:4(5Z,8Z,11Z,14Z)/16:0)
   1,2-Diacyl-sn-glycerol(16:0/20:4(5Z,8Z,11Z,14Z)) + Phosphatidylethanolamine(22:6(4Z,7Z,10Z,13Z,16Z,19Z)/16:0) => 1-22:6(4Z,7Z,10Z,13Z,16Z,19Z)-2-lysophosphatidylethanolamine + Triacylglycerol (16:0/20:4(5Z,8Z,11Z,14Z)/16:0)  (cytosol)
   Genes: CylT024712-RA or CylT028751-RA
   Note: Reaction included by getModelFromHomology

112. Phospholipid: diacylglycerol acyltransferase (16:0/20:4(5Z,8Z,11Z,14Z)/16:0)
   1,2-Diacyl-sn-glycerol(16:0/20:4(5Z,8Z,11Z,14Z)) + Phosphatidylethanolamine(18:2(9Z,12Z)/16:0) => 1-18:2(9Z,12Z)-2-lysophosphatidylethanolamine + Triacylglycerol (16:0/20:4(5Z,8Z,11Z,14Z)/16:0)  (cytosol)
   Genes: CylT024712-RA or CylT028751-RA
   Note: Reaction included by getModelFromHomology

113. Phospholipid: diacylglycerol acyltransferase (16:1(9Z)/14:0/18:2(9Z,12Z))
   1,2-Diacyl-sn-glycerol(16:1(9Z)/14:0) + Phosphatidylcholine(14:0/18:2(9Z,12Z)) => 1-14:0-2-lysophosphatidylcholine + Triacylglycerol (16:1(9Z)/14:0/18:2(9Z,12Z))  (cytosol)
   Genes: CylT024712-RA or CylT028751-RA
   Note: Reaction included by getModelFromHomology

114. Phospholipid: diacylglycerol acyltransferase (16:1(9Z)/14:0/18:2(9Z,12Z))
   1,2-Diacyl-sn-glycerol(16:1(9Z)/14:0) + Phosphatidylcholine(16:0/18:2(9Z,12Z)) => 1-16:0-2-lysophosphatidylcholine + Triacylglycerol (16:1(9Z)/14:0/18:2(9Z,12Z))  (cytosol)
   Genes: CylT024712-RA or CylT028751-RA
   Note: Reaction included by getModelFromHomology

115. Phospholipid: diacylglycerol acyltransferase (16:1(9Z)/14:0/18:2(9Z,12Z))
   1,2-Diacyl-sn-glycerol(16:1(9Z)/14:0) + Phosphatidylcholine(16:1(9Z)/18:2(9Z,12Z)) => 1-16:1(9Z)-2-lysophosphatidylcholine + Triacylglycerol (16:1(9Z)/14:0/18:2(9Z,12Z))  (cytosol)
   Genes: CylT024712-RA or CylT028751-RA
   Note: Reaction included by getModelFromHomology

116. Phospholipid: diacylglycerol acyltransferase (16:1(9Z)/14:0/18:2(9Z,12Z))
   1,2-Diacyl-sn-glycerol(16:1(9Z)/14:0) + Phosphatidylcholine(18:0/18:2(9Z,12Z)) => 1-18:0-2-lysophosphatidylcholine + Triacylglycerol (16:1(9Z)/14:0/18:2(9Z,12Z))  (cytosol)
   Genes: CylT024712-RA or CylT028751-RA
   Note: Reaction included by getModelFromHomology

117. Phospholipid: diacylglycerol acyltransferase (16:1(9Z)/14:0/18:2(9Z,12Z))
   1,2-Diacyl-sn-glycerol(16:1(9Z)/14:0) + Phosphatidylcholine(18:2(9Z,12Z)/18:2(9Z,12Z)) => 1-18:2(9Z,12Z)-2-lysophosphatidylcholine + Triacylglycerol (16:1(9Z)/14:0/18:2(9Z,12Z))  (cytosol)
   Genes: CylT024712-RA or CylT028751-RA
   Note: Reaction included by getModelFromHomology

118. Phospholipid: diacylglycerol acyltransferase (16:1(9Z)/14:0/18:2(9Z,12Z))
   1,2-Diacyl-sn-glycerol(16:1(9Z)/14:0) + Phosphatidylcholine(18:1(9Z)/18:2(9Z,12Z)) => 1-18:1(9Z)-2-lysophosphatidylcholine + Triacylglycerol (16:1(9Z)/14:0/18:2(9Z,12Z))  (cytosol)
   Genes: CylT024712-RA or CylT028751-RA
   Note: Reaction included by getModelFromHomology

119. Phospholipid: diacylglycerol acyltransferase (16:1(9Z)/14:0/18:2(9Z,12Z))
   1,2-Diacyl-sn-glycerol(16:1(9Z)/14:0) + Phosphatidylcholine(20:5(5Z,8Z,11Z,14Z,17Z)/18:2(9Z,12Z)) => 1-20:5(5Z,8Z,11Z,14Z,17Z)-2-lysophosphatidylcholine + Triacylglycerol (16:1(9Z)/14:0/18:2(9Z,12Z))  (cytosol)
   Genes: CylT024712-RA or CylT028751-RA
   Note: Reaction included by getModelFromHomology

120. Phospholipid: diacylglycerol acyltransferase (16:1(9Z)/14:0/18:2(9Z,12Z))
   1,2-Diacyl-sn-glycerol(16:1(9Z)/14:0) + Phosphatidylcholine(22:6(4Z,7Z,10Z,13Z,16Z,19Z)/18:2(9Z,12Z)) => 1-22:6(4Z,7Z,10Z,13Z,16Z,19Z)-2-lysophosphatidylcholine + Triacylglycerol (16:1(9Z)/14:0/18:2(9Z,12Z))  (cytosol)
   Genes: CylT024712-RA or CylT028751-RA
   Note: Reaction included by getModelFromHomology

121. Phospholipid: diacylglycerol acyltransferase (16:1(9Z)/14:0/18:2(9Z,12Z))
   1,2-Diacyl-sn-glycerol(16:1(9Z)/14:0) + Phosphatidylethanolamine(14:0/18:2(9Z,12Z)) => 1-Acyl-sn-glycero-3-phosphoethanolamine (n-C14:0) + Triacylglycerol (16:1(9Z)/14:0/18:2(9Z,12Z))  (cytosol)
   Genes: CylT024712-RA or CylT028751-RA
   Note: Reaction included by getModelFromHomology

122. Phospholipid: diacylglycerol acyltransferase (16:1(9Z)/14:0/18:2(9Z,12Z))
   1,2-Diacyl-sn-glycerol(16:1(9Z)/14:0) + Phosphatidylethanolamine(16:0/18:2(9Z,12Z)) => 1-Acyl-sn-glycero-3-phosphoethanolamine (n-C16:0) + Triacylglycerol (16:1(9Z)/14:0/18:2(9Z,12Z))  (cytosol)
   Genes: CylT024712-RA or CylT028751-RA
   Note: Reaction included by getModelFromHomology

123. Phospholipid: diacylglycerol acyltransferase (16:1(9Z)/14:0/18:2(9Z,12Z))
   1,2-Diacyl-sn-glycerol(16:1(9Z)/14:0) + Phosphatidylethanolamine(16:1(9Z)/18:2(9Z,12Z)) => 1-Acyl-sn-glycero-3-phosphoethanolamine (n-C16:1) + Triacylglycerol (16:1(9Z)/14:0/18:2(9Z,12Z))  (cytosol)
   Genes: CylT024712-RA or CylT028751-RA
   Note: Reaction included by getModelFromHomology

124. Phospholipid: diacylglycerol acyltransferase (16:1(9Z)/14:0/18:2(9Z,12Z))
   1,2-Diacyl-sn-glycerol(16:1(9Z)/14:0) + Phosphatidylethanolamine(18:0/18:2(9Z,12Z)) => 1-Acyl-sn-glycero-3-phosphoethanolamine (n-C18:0) + Triacylglycerol (16:1(9Z)/14:0/18:2(9Z,12Z))  (cytosol)
   Genes: CylT024712-RA or CylT028751-RA
   Note: Reaction included by getModelFromHomology

125. Phospholipid: diacylglycerol acyltransferase (16:1(9Z)/14:0/18:2(9Z,12Z))
   1,2-Diacyl-sn-glycerol(16:1(9Z)/14:0) + Phosphatidylethanolamine(18:2(9Z,12Z)/18:2(9Z,12Z)) => 1-18:2(9Z,12Z)-2-lysophosphatidylethanolamine + Triacylglycerol (16:1(9Z)/14:0/18:2(9Z,12Z))  (cytosol)
   Genes: CylT024712-RA or CylT028751-RA
   Note: Reaction included by getModelFromHomology

126. Phospholipid: diacylglycerol acyltransferase (16:1(9Z)/14:0/18:2(9Z,12Z))
   1,2-Diacyl-sn-glycerol(16:1(9Z)/14:0) + Phosphatidylethanolamine(18:1(9Z)/18:2(9Z,12Z)) => 1-Acyl-sn-glycero-3-phosphoethanolamine (n-C18:1) + Triacylglycerol (16:1(9Z)/14:0/18:2(9Z,12Z))  (cytosol)
   Genes: CylT024712-RA or CylT028751-RA
   Note: Reaction included by getModelFromHomology

127. Phospholipid: diacylglycerol acyltransferase (16:1(9Z)/14:0/18:2(9Z,12Z))
   1,2-Diacyl-sn-glycerol(16:1(9Z)/14:0) + Phosphatidylethanolamine(20:5(5Z,8Z,11Z,14Z,17Z)/18:2(9Z,12Z)) => 1-20:5(5Z,8Z,11Z,14Z,17Z)-2-lysophosphatidylethanolamine + Triacylglycerol (16:1(9Z)/14:0/18:2(9Z,12Z))  (cytosol)
   Genes: CylT024712-RA or CylT028751-RA
   Note: Reaction included by getModelFromHomology

128. Phospholipid: diacylglycerol acyltransferase (16:1(9Z)/14:0/18:2(9Z,12Z))
   1,2-Diacyl-sn-glycerol(16:1(9Z)/14:0) + Phosphatidylethanolamine(22:6(4Z,7Z,10Z,13Z,16Z,19Z)/18:2(9Z,12Z)) => 1-22:6(4Z,7Z,10Z,13Z,16Z,19Z)-2-lysophosphatidylethanolamine + Triacylglycerol (16:1(9Z)/14:0/18:2(9Z,12Z))  (cytosol)
   Genes: CylT024712-RA or CylT028751-RA
   Note: Reaction included by getModelFromHomology

129. Phospholipid: diacylglycerol acyltransferase (16:0/16:0/18:2(9Z,12Z))
   1,2-Diacyl-sn-glycerol (dihexadecanoyl, n-C16:0) + Phosphatidylcholine(14:0/18:2(9Z,12Z)) => 1-14:0-2-lysophosphatidylcholine + Triacylglycerol (16:0/16:0/18:2(9Z,12Z))  (cytosol)
   Genes: CylT024712-RA or CylT028751-RA
   Note: Reaction included by getModelFromHomology

130. Phospholipid: diacylglycerol acyltransferase (16:0/16:0/18:2(9Z,12Z))
   1,2-Diacyl-sn-glycerol (dihexadecanoyl, n-C16:0) + Phosphatidylcholine(16:0/18:2(9Z,12Z)) => 1-16:0-2-lysophosphatidylcholine + Triacylglycerol (16:0/16:0/18:2(9Z,12Z))  (cytosol)
   Genes: CylT024712-RA or CylT028751-RA
   Note: Reaction included by getModelFromHomology

131. Phospholipid: diacylglycerol acyltransferase (16:0/16:0/18:2(9Z,12Z))
   1,2-Diacyl-sn-glycerol (dihexadecanoyl, n-C16:0) + Phosphatidylcholine(16:1(9Z)/18:2(9Z,12Z)) => 1-16:1(9Z)-2-lysophosphatidylcholine + Triacylglycerol (16:0/16:0/18:2(9Z,12Z))  (cytosol)
   Genes: CylT024712-RA or CylT028751-RA
   Note: Reaction included by getModelFromHomology

132. Phospholipid: diacylglycerol acyltransferase (16:0/16:0/18:2(9Z,12Z))
   1,2-Diacyl-sn-glycerol (dihexadecanoyl, n-C16:0) + Phosphatidylcholine(18:0/18:2(9Z,12Z)) => 1-18:0-2-lysophosphatidylcholine + Triacylglycerol (16:0/16:0/18:2(9Z,12Z))  (cytosol)
   Genes: CylT024712-RA or CylT028751-RA
   Note: Reaction included by getModelFromHomology

133. Phospholipid: diacylglycerol acyltransferase (16:0/16:0/18:2(9Z,12Z))
   1,2-Diacyl-sn-glycerol (dihexadecanoyl, n-C16:0) + Phosphatidylcholine(18:2(9Z,12Z)/18:2(9Z,12Z)) => 1-18:2(9Z,12Z)-2-lysophosphatidylcholine + Triacylglycerol (16:0/16:0/18:2(9Z,12Z))  (cytosol)
   Genes: CylT024712-RA or CylT028751-RA
   Note: Reaction included by getModelFromHomology

134. Phospholipid: diacylglycerol acyltransferase (16:0/16:0/18:2(9Z,12Z))
   1,2-Diacyl-sn-glycerol (dihexadecanoyl, n-C16:0) + Phosphatidylcholine(18:1(9Z)/18:2(9Z,12Z)) => 1-18:1(9Z)-2-lysophosphatidylcholine + Triacylglycerol (16:0/16:0/18:2(9Z,12Z))  (cytosol)
   Genes: CylT024712-RA or CylT028751-RA
   Note: Reaction included by getModelFromHomology

135. Phospholipid: diacylglycerol acyltransferase (16:0/16:0/18:2(9Z,12Z))
   1,2-Diacyl-sn-glycerol (dihexadecanoyl, n-C16:0) + Phosphatidylcholine(20:5(5Z,8Z,11Z,14Z,17Z)/18:2(9Z,12Z)) => 1-20:5(5Z,8Z,11Z,14Z,17Z)-2-lysophosphatidylcholine + Triacylglycerol (16:0/16:0/18:2(9Z,12Z))  (cytosol)
   Genes: CylT024712-RA or CylT028751-RA
   Note: Reaction included by getModelFromHomology

136. Phospholipid: diacylglycerol acyltransferase (16:0/16:0/18:2(9Z,12Z))
   1,2-Diacyl-sn-glycerol (dihexadecanoyl, n-C16:0) + Phosphatidylcholine(22:6(4Z,7Z,10Z,13Z,16Z,19Z)/18:2(9Z,12Z)) => 1-22:6(4Z,7Z,10Z,13Z,16Z,19Z)-2-lysophosphatidylcholine + Triacylglycerol (16:0/16:0/18:2(9Z,12Z))  (cytosol)
   Genes: CylT024712-RA or CylT028751-RA
   Note: Reaction included by getModelFromHomology

137. Phospholipid: diacylglycerol acyltransferase (16:0/16:0/18:2(9Z,12Z))
   1,2-Diacyl-sn-glycerol (dihexadecanoyl, n-C16:0) + Phosphatidylethanolamine(14:0/18:2(9Z,12Z)) => 1-Acyl-sn-glycero-3-phosphoethanolamine (n-C14:0) + Triacylglycerol (16:0/16:0/18:2(9Z,12Z))  (cytosol)
   Genes: CylT024712-RA or CylT028751-RA
   Note: Reaction included by getModelFromHomology

138. Phospholipid: diacylglycerol acyltransferase (16:0/16:0/18:2(9Z,12Z))
   1,2-Diacyl-sn-glycerol (dihexadecanoyl, n-C16:0) + Phosphatidylethanolamine(16:0/18:2(9Z,12Z)) => 1-Acyl-sn-glycero-3-phosphoethanolamine (n-C16:0) + Triacylglycerol (16:0/16:0/18:2(9Z,12Z))  (cytosol)
   Genes: CylT024712-RA or CylT028751-RA
   Note: Reaction included by getModelFromHomology

139. Phospholipid: diacylglycerol acyltransferase (16:0/16:0/18:2(9Z,12Z))
   1,2-Diacyl-sn-glycerol (dihexadecanoyl, n-C16:0) + Phosphatidylethanolamine(16:1(9Z)/18:2(9Z,12Z)) => 1-Acyl-sn-glycero-3-phosphoethanolamine (n-C16:1) + Triacylglycerol (16:0/16:0/18:2(9Z,12Z))  (cytosol)
   Genes: CylT024712-RA or CylT028751-RA
   Note: Reaction included by getModelFromHomology

140. Phospholipid: diacylglycerol acyltransferase (16:0/16:0/18:2(9Z,12Z))
   1,2-Diacyl-sn-glycerol (dihexadecanoyl, n-C16:0) + Phosphatidylethanolamine(18:0/18:2(9Z,12Z)) => 1-Acyl-sn-glycero-3-phosphoethanolamine (n-C18:0) + Triacylglycerol (16:0/16:0/18:2(9Z,12Z))  (cytosol)
   Genes: CylT024712-RA or CylT028751-RA
   Note: Reaction included by getModelFromHomology

141. Phospholipid: diacylglycerol acyltransferase (16:0/16:0/18:2(9Z,12Z))
   1,2-Diacyl-sn-glycerol (dihexadecanoyl, n-C16:0) + Phosphatidylethanolamine(18:2(9Z,12Z)/18:2(9Z,12Z)) => 1-18:2(9Z,12Z)-2-lysophosphatidylethanolamine + Triacylglycerol (16:0/16:0/18:2(9Z,12Z))  (cytosol)
   Genes: CylT024712-RA or CylT028751-RA
   Note: Reaction included by getModelFromHomology

142. Phospholipid: diacylglycerol acyltransferase (16:0/16:0/18:2(9Z,12Z))
   1,2-Diacyl-sn-glycerol (dihexadecanoyl, n-C16:0) + Phosphatidylethanolamine(18:1(9Z)/18:2(9Z,12Z)) => 1-Acyl-sn-glycero-3-phosphoethanolamine (n-C18:1) + Triacylglycerol (16:0/16:0/18:2(9Z,12Z))  (cytosol)
   Genes: CylT024712-RA or CylT028751-RA
   Note: Reaction included by getModelFromHomology

143. Phospholipid: diacylglycerol acyltransferase (16:0/16:0/18:2(9Z,12Z))
   1,2-Diacyl-sn-glycerol (dihexadecanoyl, n-C16:0) + Phosphatidylethanolamine(20:5(5Z,8Z,11Z,14Z,17Z)/18:2(9Z,12Z)) => 1-20:5(5Z,8Z,11Z,14Z,17Z)-2-lysophosphatidylethanolamine + Triacylglycerol (16:0/16:0/18:2(9Z,12Z))  (cytosol)
   Genes: CylT024712-RA or CylT028751-RA
   Note: Reaction included by getModelFromHomology

144. Phospholipid: diacylglycerol acyltransferase (16:0/16:0/18:2(9Z,12Z))
   1,2-Diacyl-sn-glycerol (dihexadecanoyl, n-C16:0) + Phosphatidylethanolamine(22:6(4Z,7Z,10Z,13Z,16Z,19Z)/18:2(9Z,12Z)) => 1-22:6(4Z,7Z,10Z,13Z,16Z,19Z)-2-lysophosphatidylethanolamine + Triacylglycerol (16:0/16:0/18:2(9Z,12Z))  (cytosol)
   Genes: CylT024712-RA or CylT028751-RA
   Note: Reaction included by getModelFromHomology

145. Phospholipid: diacylglycerol acyltransferase (18:2(9Z,12Z)/20:5(5Z,8Z,11Z,14Z,17Z)/20:4(5Z,8Z,11Z,14Z))
   1,2-Diacyl-sn-glycerol(18:2(9Z,12Z)/20:5(5Z,8Z,11Z,14Z,17Z)) + Phosphatidylcholine(14:0/20:4(5Z,8Z,11Z,14Z)) => 1-14:0-2-lysophosphatidylcholine + Triacylglycerol (18:2(9Z,12Z)/20:5(5Z,8Z,11Z,14Z,17Z)/20:4(5Z,8Z,11Z,14Z))  (cytosol)
   Genes: CylT024712-RA or CylT028751-RA
   Note: Reaction included by getModelFromHomology

146. Phospholipid: diacylglycerol acyltransferase (18:2(9Z,12Z)/20:5(5Z,8Z,11Z,14Z,17Z)/20:4(5Z,8Z,11Z,14Z))
   1,2-Diacyl-sn-glycerol(18:2(9Z,12Z)/20:5(5Z,8Z,11Z,14Z,17Z)) + Phosphatidylcholine(16:0/20:4(5Z,8Z,11Z,14Z)) => 1-16:0-2-lysophosphatidylcholine + Triacylglycerol (18:2(9Z,12Z)/20:5(5Z,8Z,11Z,14Z,17Z)/20:4(5Z,8Z,11Z,14Z))  (cytosol)
   Genes: CylT024712-RA or CylT028751-RA
   Note: Reaction included by getModelFromHomology

147. Phospholipid: diacylglycerol acyltransferase (18:2(9Z,12Z)/20:5(5Z,8Z,11Z,14Z,17Z)/20:4(5Z,8Z,11Z,14Z))
   1,2-Diacyl-sn-glycerol(18:2(9Z,12Z)/20:5(5Z,8Z,11Z,14Z,17Z)) + Phosphatidylcholine(16:1(9Z)/20:4(5Z,8Z,11Z,14Z)) => 1-16:1(9Z)-2-lysophosphatidylcholine + Triacylglycerol (18:2(9Z,12Z)/20:5(5Z,8Z,11Z,14Z,17Z)/20:4(5Z,8Z,11Z,14Z))  (cytosol)
   Genes: CylT024712-RA or CylT028751-RA
   Note: Reaction included by getModelFromHomology

148. Phospholipid: diacylglycerol acyltransferase (18:2(9Z,12Z)/20:5(5Z,8Z,11Z,14Z,17Z)/20:4(5Z,8Z,11Z,14Z))
   1,2-Diacyl-sn-glycerol(18:2(9Z,12Z)/20:5(5Z,8Z,11Z,14Z,17Z)) + Phosphatidylcholine(18:0/20:4(5Z,8Z,11Z,14Z)) => 1-18:0-2-lysophosphatidylcholine + Triacylglycerol (18:2(9Z,12Z)/20:5(5Z,8Z,11Z,14Z,17Z)/20:4(5Z,8Z,11Z,14Z))  (cytosol)
   Genes: CylT024712-RA or CylT028751-RA
   Note: Reaction included by getModelFromHomology

149. Phospholipid: diacylglycerol acyltransferase (18:2(9Z,12Z)/20:5(5Z,8Z,11Z,14Z,17Z)/20:4(5Z,8Z,11Z,14Z))
   1,2-Diacyl-sn-glycerol(18:2(9Z,12Z)/20:5(5Z,8Z,11Z,14Z,17Z)) + Phosphatidylcholine(18:2(9Z,12Z)/20:4(5Z,8Z,11Z,14Z)) => 1-18:2(9Z,12Z)-2-lysophosphatidylcholine + Triacylglycerol (18:2(9Z,12Z)/20:5(5Z,8Z,11Z,14Z,17Z)/20:4(5Z,8Z,11Z,14Z))  (cytosol)
   Genes: CylT024712-RA or CylT028751-RA
   Note: Reaction included by getModelFromHomology

150. Phospholipid: diacylglycerol acyltransferase (18:2(9Z,12Z)/20:5(5Z,8Z,11Z,14Z,17Z)/20:4(5Z,8Z,11Z,14Z))
   1,2-Diacyl-sn-glycerol(18:2(9Z,12Z)/20:5(5Z,8Z,11Z,14Z,17Z)) + Phosphatidylcholine(18:1(9Z)/20:4(5Z,8Z,11Z,14Z)) => 1-18:1(9Z)-2-lysophosphatidylcholine + Triacylglycerol (18:2(9Z,12Z)/20:5(5Z,8Z,11Z,14Z,17Z)/20:4(5Z,8Z,11Z,14Z))  (cytosol)
   Genes: CylT024712-RA or CylT028751-RA
   Note: Reaction included by getModelFromHomology

151. Phospholipid: diacylglycerol acyltransferase (18:2(9Z,12Z)/20:5(5Z,8Z,11Z,14Z,17Z)/20:4(5Z,8Z,11Z,14Z))
   1,2-Diacyl-sn-glycerol(18:2(9Z,12Z)/20:5(5Z,8Z,11Z,14Z,17Z)) + Phosphatidylcholine(20:5(5Z,8Z,11Z,14Z,17Z)/20:4(5Z,8Z,11Z,14Z)) => 1-20:5(5Z,8Z,11Z,14Z,17Z)-2-lysophosphatidylcholine + Triacylglycerol (18:2(9Z,12Z)/20:5(5Z,8Z,11Z,14Z,17Z)/20:4(5Z,8Z,11Z,14Z))  (cytosol)
   Genes: CylT024712-RA or CylT028751-RA
   Note: Reaction included by getModelFromHomology

152. Phospholipid: diacylglycerol acyltransferase (18:2(9Z,12Z)/20:5(5Z,8Z,11Z,14Z,17Z)/20:4(5Z,8Z,11Z,14Z))
   1,2-Diacyl-sn-glycerol(18:2(9Z,12Z)/20:5(5Z,8Z,11Z,14Z,17Z)) + Phosphatidylcholine(22:6(4Z,7Z,10Z,13Z,16Z,19Z)/20:4(5Z,8Z,11Z,14Z)) => 1-22:6(4Z,7Z,10Z,13Z,16Z,19Z)-2-lysophosphatidylcholine + Triacylglycerol (18:2(9Z,12Z)/20:5(5Z,8Z,11Z,14Z,17Z)/20:4(5Z,8Z,11Z,14Z))  (cytosol)
   Genes: CylT024712-RA or CylT028751-RA
   Note: Reaction included by getModelFromHomology

153. Phospholipid: diacylglycerol acyltransferase (18:2(9Z,12Z)/20:5(5Z,8Z,11Z,14Z,17Z)/20:4(5Z,8Z,11Z,14Z))
   1,2-Diacyl-sn-glycerol(18:2(9Z,12Z)/20:5(5Z,8Z,11Z,14Z,17Z)) + Phosphatidylethanolamine(14:0/20:4(5Z,8Z,11Z,14Z)) => 1-Acyl-sn-glycero-3-phosphoethanolamine (n-C14:0) + Triacylglycerol (18:2(9Z,12Z)/20:5(5Z,8Z,11Z,14Z,17Z)/20:4(5Z,8Z,11Z,14Z))  (cytosol)
   Genes: CylT024712-RA or CylT028751-RA
   Note: Reaction included by getModelFromHomology

154. Phospholipid: diacylglycerol acyltransferase (18:2(9Z,12Z)/20:5(5Z,8Z,11Z,14Z,17Z)/20:4(5Z,8Z,11Z,14Z))
   1,2-Diacyl-sn-glycerol(18:2(9Z,12Z)/20:5(5Z,8Z,11Z,14Z,17Z)) + Phosphatidylethanolamine(16:0/20:4(5Z,8Z,11Z,14Z)) => 1-Acyl-sn-glycero-3-phosphoethanolamine (n-C16:0) + Triacylglycerol (18:2(9Z,12Z)/20:5(5Z,8Z,11Z,14Z,17Z)/20:4(5Z,8Z,11Z,14Z))  (cytosol)
   Genes: CylT024712-RA or CylT028751-RA
   Note: Reaction included by getModelFromHomology

155. Phospholipid: diacylglycerol acyltransferase (18:2(9Z,12Z)/20:5(5Z,8Z,11Z,14Z,17Z)/20:4(5Z,8Z,11Z,14Z))
   1,2-Diacyl-sn-glycerol(18:2(9Z,12Z)/20:5(5Z,8Z,11Z,14Z,17Z)) + Phosphatidylethanolamine(16:1(9Z)/20:4(5Z,8Z,11Z,14Z)) => 1-Acyl-sn-glycero-3-phosphoethanolamine (n-C16:1) + Triacylglycerol (18:2(9Z,12Z)/20:5(5Z,8Z,11Z,14Z,17Z)/20:4(5Z,8Z,11Z,14Z))  (cytosol)
   Genes: CylT024712-RA or CylT028751-RA
   Note: Reaction included by getModelFromHomology

156. Phospholipid: diacylglycerol acyltransferase (18:2(9Z,12Z)/20:5(5Z,8Z,11Z,14Z,17Z)/20:4(5Z,8Z,11Z,14Z))
   1,2-Diacyl-sn-glycerol(18:2(9Z,12Z)/20:5(5Z,8Z,11Z,14Z,17Z)) + Phosphatidylethanolamine(18:0/20:4(5Z,8Z,11Z,14Z)) => 1-Acyl-sn-glycero-3-phosphoethanolamine (n-C18:0) + Triacylglycerol (18:2(9Z,12Z)/20:5(5Z,8Z,11Z,14Z,17Z)/20:4(5Z,8Z,11Z,14Z))  (cytosol)
   Genes: CylT024712-RA or CylT028751-RA
   Note: Reaction included by getModelFromHomology

157. Phospholipid: diacylglycerol acyltransferase (18:2(9Z,12Z)/20:5(5Z,8Z,11Z,14Z,17Z)/20:4(5Z,8Z,11Z,14Z))
   1,2-Diacyl-sn-glycerol(18:2(9Z,12Z)/20:5(5Z,8Z,11Z,14Z,17Z)) + Phosphatidylethanolamine(18:2(9Z,12Z)/20:4(5Z,8Z,11Z,14Z)) => 1-18:2(9Z,12Z)-2-lysophosphatidylethanolamine + Triacylglycerol (18:2(9Z,12Z)/20:5(5Z,8Z,11Z,14Z,17Z)/20:4(5Z,8Z,11Z,14Z))  (cytosol)
   Genes: CylT024712-RA or CylT028751-RA
   Note: Reaction included by getModelFromHomology

158. Phospholipid: diacylglycerol acyltransferase (18:2(9Z,12Z)/20:5(5Z,8Z,11Z,14Z,17Z)/20:4(5Z,8Z,11Z,14Z))
   1,2-Diacyl-sn-glycerol(18:2(9Z,12Z)/20:5(5Z,8Z,11Z,14Z,17Z)) + Phosphatidylethanolamine(18:1(9Z)/20:4(5Z,8Z,11Z,14Z)) => 1-Acyl-sn-glycero-3-phosphoethanolamine (n-C18:1) + Triacylglycerol (18:2(9Z,12Z)/20:5(5Z,8Z,11Z,14Z,17Z)/20:4(5Z,8Z,11Z,14Z))  (cytosol)
   Genes: CylT024712-RA or CylT028751-RA
   Note: Reaction included by getModelFromHomology

159. Phospholipid: diacylglycerol acyltransferase (18:2(9Z,12Z)/20:5(5Z,8Z,11Z,14Z,17Z)/20:4(5Z,8Z,11Z,14Z))
   1,2-Diacyl-sn-glycerol(18:2(9Z,12Z)/20:5(5Z,8Z,11Z,14Z,17Z)) + Phosphatidylethanolamine(20:5(5Z,8Z,11Z,14Z,17Z)/20:4(5Z,8Z,11Z,14Z)) => 1-20:5(5Z,8Z,11Z,14Z,17Z)-2-lysophosphatidylethanolamine + Triacylglycerol (18:2(9Z,12Z)/20:5(5Z,8Z,11Z,14Z,17Z)/20:4(5Z,8Z,11Z,14Z))  (cytosol)
   Genes: CylT024712-RA or CylT028751-RA
   Note: Reaction included by getModelFromHomology

160. Phospholipid: diacylglycerol acyltransferase (18:2(9Z,12Z)/20:5(5Z,8Z,11Z,14Z,17Z)/20:4(5Z,8Z,11Z,14Z))
   1,2-Diacyl-sn-glycerol(18:2(9Z,12Z)/20:5(5Z,8Z,11Z,14Z,17Z)) + Phosphatidylethanolamine(22:6(4Z,7Z,10Z,13Z,16Z,19Z)/20:4(5Z,8Z,11Z,14Z)) => 1-22:6(4Z,7Z,10Z,13Z,16Z,19Z)-2-lysophosphatidylethanolamine + Triacylglycerol (18:2(9Z,12Z)/20:5(5Z,8Z,11Z,14Z,17Z)/20:4(5Z,8Z,11Z,14Z))  (cytosol)
   Genes: CylT024712-RA or CylT028751-RA
   Note: Reaction included by getModelFromHomology

161. Phospholipid: diacylglycerol acyltransferase (18:2(9Z,12Z)/20:5(5Z,8Z,11Z,14Z,17Z)/18:2(9Z,12Z))
   1,2-Diacyl-sn-glycerol(18:2(9Z,12Z)/20:5(5Z,8Z,11Z,14Z,17Z)) + Phosphatidylcholine(14:0/18:2(9Z,12Z)) => 1-14:0-2-lysophosphatidylcholine + Triacylglycerol (18:2(9Z,12Z)/20:5(5Z,8Z,11Z,14Z,17Z)/18:2(9Z,12Z))  (cytosol)
   Genes: CylT024712-RA or CylT028751-RA
   Note: Reaction included by getModelFromHomology

162. Phospholipid: diacylglycerol acyltransferase (18:2(9Z,12Z)/20:5(5Z,8Z,11Z,14Z,17Z)/18:2(9Z,12Z))
   1,2-Diacyl-sn-glycerol(18:2(9Z,12Z)/20:5(5Z,8Z,11Z,14Z,17Z)) + Phosphatidylcholine(16:0/18:2(9Z,12Z)) => 1-16:0-2-lysophosphatidylcholine + Triacylglycerol (18:2(9Z,12Z)/20:5(5Z,8Z,11Z,14Z,17Z)/18:2(9Z,12Z))  (cytosol)
   Genes: CylT024712-RA or CylT028751-RA
   Note: Reaction included by getModelFromHomology

163. Phospholipid: diacylglycerol acyltransferase (18:2(9Z,12Z)/20:5(5Z,8Z,11Z,14Z,17Z)/18:2(9Z,12Z))
   1,2-Diacyl-sn-glycerol(18:2(9Z,12Z)/20:5(5Z,8Z,11Z,14Z,17Z)) + Phosphatidylcholine(16:1(9Z)/18:2(9Z,12Z)) => 1-16:1(9Z)-2-lysophosphatidylcholine + Triacylglycerol (18:2(9Z,12Z)/20:5(5Z,8Z,11Z,14Z,17Z)/18:2(9Z,12Z))  (cytosol)
   Genes: CylT024712-RA or CylT028751-RA
   Note: Reaction included by getModelFromHomology

164. Phospholipid: diacylglycerol acyltransferase (18:2(9Z,12Z)/20:5(5Z,8Z,11Z,14Z,17Z)/18:2(9Z,12Z))
   1,2-Diacyl-sn-glycerol(18:2(9Z,12Z)/20:5(5Z,8Z,11Z,14Z,17Z)) + Phosphatidylcholine(18:0/18:2(9Z,12Z)) => 1-18:0-2-lysophosphatidylcholine + Triacylglycerol (18:2(9Z,12Z)/20:5(5Z,8Z,11Z,14Z,17Z)/18:2(9Z,12Z))  (cytosol)
   Genes: CylT024712-RA or CylT028751-RA
   Note: Reaction included by getModelFromHomology

165. Phospholipid: diacylglycerol acyltransferase (18:2(9Z,12Z)/20:5(5Z,8Z,11Z,14Z,17Z)/18:2(9Z,12Z))
   1,2-Diacyl-sn-glycerol(18:2(9Z,12Z)/20:5(5Z,8Z,11Z,14Z,17Z)) + Phosphatidylcholine(18:2(9Z,12Z)/18:2(9Z,12Z)) => 1-18:2(9Z,12Z)-2-lysophosphatidylcholine + Triacylglycerol (18:2(9Z,12Z)/20:5(5Z,8Z,11Z,14Z,17Z)/18:2(9Z,12Z))  (cytosol)
   Genes: CylT024712-RA or CylT028751-RA
   Note: Reaction included by getModelFromHomology

166. Phospholipid: diacylglycerol acyltransferase (18:2(9Z,12Z)/20:5(5Z,8Z,11Z,14Z,17Z)/18:2(9Z,12Z))
   1,2-Diacyl-sn-glycerol(18:2(9Z,12Z)/20:5(5Z,8Z,11Z,14Z,17Z)) + Phosphatidylcholine(18:1(9Z)/18:2(9Z,12Z)) => 1-18:1(9Z)-2-lysophosphatidylcholine + Triacylglycerol (18:2(9Z,12Z)/20:5(5Z,8Z,11Z,14Z,17Z)/18:2(9Z,12Z))  (cytosol)
   Genes: CylT024712-RA or CylT028751-RA
   Note: Reaction included by getModelFromHomology

167. Phospholipid: diacylglycerol acyltransferase (18:2(9Z,12Z)/20:5(5Z,8Z,11Z,14Z,17Z)/18:2(9Z,12Z))
   1,2-Diacyl-sn-glycerol(18:2(9Z,12Z)/20:5(5Z,8Z,11Z,14Z,17Z)) + Phosphatidylcholine(20:5(5Z,8Z,11Z,14Z,17Z)/18:2(9Z,12Z)) => 1-20:5(5Z,8Z,11Z,14Z,17Z)-2-lysophosphatidylcholine + Triacylglycerol (18:2(9Z,12Z)/20:5(5Z,8Z,11Z,14Z,17Z)/18:2(9Z,12Z))  (cytosol)
   Genes: CylT024712-RA or CylT028751-RA
   Note: Reaction included by getModelFromHomology

168. Phospholipid: diacylglycerol acyltransferase (18:2(9Z,12Z)/20:5(5Z,8Z,11Z,14Z,17Z)/18:2(9Z,12Z))
   1,2-Diacyl-sn-glycerol(18:2(9Z,12Z)/20:5(5Z,8Z,11Z,14Z,17Z)) + Phosphatidylcholine(22:6(4Z,7Z,10Z,13Z,16Z,19Z)/18:2(9Z,12Z)) => 1-22:6(4Z,7Z,10Z,13Z,16Z,19Z)-2-lysophosphatidylcholine + Triacylglycerol (18:2(9Z,12Z)/20:5(5Z,8Z,11Z,14Z,17Z)/18:2(9Z,12Z))  (cytosol)
   Genes: CylT024712-RA or CylT028751-RA
   Note: Reaction included by getModelFromHomology

169. Phospholipid: diacylglycerol acyltransferase (18:2(9Z,12Z)/20:5(5Z,8Z,11Z,14Z,17Z)/18:2(9Z,12Z))
   1,2-Diacyl-sn-glycerol(18:2(9Z,12Z)/20:5(5Z,8Z,11Z,14Z,17Z)) + Phosphatidylethanolamine(14:0/18:2(9Z,12Z)) => 1-Acyl-sn-glycero-3-phosphoethanolamine (n-C14:0) + Triacylglycerol (18:2(9Z,12Z)/20:5(5Z,8Z,11Z,14Z,17Z)/18:2(9Z,12Z))  (cytosol)
   Genes: CylT024712-RA or CylT028751-RA
   Note: Reaction included by getModelFromHomology

170. Phospholipid: diacylglycerol acyltransferase (18:2(9Z,12Z)/20:5(5Z,8Z,11Z,14Z,17Z)/18:2(9Z,12Z))
   1,2-Diacyl-sn-glycerol(18:2(9Z,12Z)/20:5(5Z,8Z,11Z,14Z,17Z)) + Phosphatidylethanolamine(16:0/18:2(9Z,12Z)) => 1-Acyl-sn-glycero-3-phosphoethanolamine (n-C16:0) + Triacylglycerol (18:2(9Z,12Z)/20:5(5Z,8Z,11Z,14Z,17Z)/18:2(9Z,12Z))  (cytosol)
   Genes: CylT024712-RA or CylT028751-RA
   Note: Reaction included by getModelFromHomology

171. Phospholipid: diacylglycerol acyltransferase (18:2(9Z,12Z)/20:5(5Z,8Z,11Z,14Z,17Z)/18:2(9Z,12Z))
   1,2-Diacyl-sn-glycerol(18:2(9Z,12Z)/20:5(5Z,8Z,11Z,14Z,17Z)) + Phosphatidylethanolamine(16:1(9Z)/18:2(9Z,12Z)) => 1-Acyl-sn-glycero-3-phosphoethanolamine (n-C16:1) + Triacylglycerol (18:2(9Z,12Z)/20:5(5Z,8Z,11Z,14Z,17Z)/18:2(9Z,12Z))  (cytosol)
   Genes: CylT024712-RA or CylT028751-RA
   Note: Reaction included by getModelFromHomology

172. Phospholipid: diacylglycerol acyltransferase (18:2(9Z,12Z)/20:5(5Z,8Z,11Z,14Z,17Z)/18:2(9Z,12Z))
   1,2-Diacyl-sn-glycerol(18:2(9Z,12Z)/20:5(5Z,8Z,11Z,14Z,17Z)) + Phosphatidylethanolamine(18:0/18:2(9Z,12Z)) => 1-Acyl-sn-glycero-3-phosphoethanolamine (n-C18:0) + Triacylglycerol (18:2(9Z,12Z)/20:5(5Z,8Z,11Z,14Z,17Z)/18:2(9Z,12Z))  (cytosol)
   Genes: CylT024712-RA or CylT028751-RA
   Note: Reaction included by getModelFromHomology

173. Phospholipid: diacylglycerol acyltransferase (18:2(9Z,12Z)/20:5(5Z,8Z,11Z,14Z,17Z)/18:2(9Z,12Z))
   1,2-Diacyl-sn-glycerol(18:2(9Z,12Z)/20:5(5Z,8Z,11Z,14Z,17Z)) + Phosphatidylethanolamine(18:2(9Z,12Z)/18:2(9Z,12Z)) => 1-18:2(9Z,12Z)-2-lysophosphatidylethanolamine + Triacylglycerol (18:2(9Z,12Z)/20:5(5Z,8Z,11Z,14Z,17Z)/18:2(9Z,12Z))  (cytosol)
   Genes: CylT024712-RA or CylT028751-RA
   Note: Reaction included by getModelFromHomology

174. Phospholipid: diacylglycerol acyltransferase (18:2(9Z,12Z)/20:5(5Z,8Z,11Z,14Z,17Z)/18:2(9Z,12Z))
   1,2-Diacyl-sn-glycerol(18:2(9Z,12Z)/20:5(5Z,8Z,11Z,14Z,17Z)) + Phosphatidylethanolamine(18:1(9Z)/18:2(9Z,12Z)) => 1-Acyl-sn-glycero-3-phosphoethanolamine (n-C18:1) + Triacylglycerol (18:2(9Z,12Z)/20:5(5Z,8Z,11Z,14Z,17Z)/18:2(9Z,12Z))  (cytosol)
   Genes: CylT024712-RA or CylT028751-RA
   Note: Reaction included by getModelFromHomology

175. Phospholipid: diacylglycerol acyltransferase (18:2(9Z,12Z)/20:5(5Z,8Z,11Z,14Z,17Z)/18:2(9Z,12Z))
   1,2-Diacyl-sn-glycerol(18:2(9Z,12Z)/20:5(5Z,8Z,11Z,14Z,17Z)) + Phosphatidylethanolamine(20:5(5Z,8Z,11Z,14Z,17Z)/18:2(9Z,12Z)) => 1-20:5(5Z,8Z,11Z,14Z,17Z)-2-lysophosphatidylethanolamine + Triacylglycerol (18:2(9Z,12Z)/20:5(5Z,8Z,11Z,14Z,17Z)/18:2(9Z,12Z))  (cytosol)
   Genes: CylT024712-RA or CylT028751-RA
   Note: Reaction included by getModelFromHomology

176. Phospholipid: diacylglycerol acyltransferase (18:2(9Z,12Z)/20:5(5Z,8Z,11Z,14Z,17Z)/18:2(9Z,12Z))
   1,2-Diacyl-sn-glycerol(18:2(9Z,12Z)/20:5(5Z,8Z,11Z,14Z,17Z)) + Phosphatidylethanolamine(22:6(4Z,7Z,10Z,13Z,16Z,19Z)/18:2(9Z,12Z)) => 1-22:6(4Z,7Z,10Z,13Z,16Z,19Z)-2-lysophosphatidylethanolamine + Triacylglycerol (18:2(9Z,12Z)/20:5(5Z,8Z,11Z,14Z,17Z)/18:2(9Z,12Z))  (cytosol)
   Genes: CylT024712-RA or CylT028751-RA
   Note: Reaction included by getModelFromHomology

177. Phospholipid: diacylglycerol acyltransferase (18:2(9Z,12Z)/20:5(5Z,8Z,11Z,14Z,17Z)/18:3(6Z,9Z,12Z))
   1,2-Diacyl-sn-glycerol(18:2(9Z,12Z)/20:5(5Z,8Z,11Z,14Z,17Z)) + Phosphatidylcholine(14:0/18:3(6Z,9Z,12Z)) => 1-14:0-2-lysophosphatidylcholine + Triacylglycerol (18:2(9Z,12Z)/20:5(5Z,8Z,11Z,14Z,17Z)/18:3(6Z,9Z,12Z))  (cytosol)
   Genes: CylT024712-RA or CylT028751-RA
   Note: Reaction included by getModelFromHomology

178. Phospholipid: diacylglycerol acyltransferase (18:2(9Z,12Z)/20:5(5Z,8Z,11Z,14Z,17Z)/18:3(6Z,9Z,12Z))
   1,2-Diacyl-sn-glycerol(18:2(9Z,12Z)/20:5(5Z,8Z,11Z,14Z,17Z)) + Phosphatidylcholine(16:0/18:3(6Z,9Z,12Z)) => 1-16:0-2-lysophosphatidylcholine + Triacylglycerol (18:2(9Z,12Z)/20:5(5Z,8Z,11Z,14Z,17Z)/18:3(6Z,9Z,12Z))  (cytosol)
   Genes: CylT024712-RA or CylT028751-RA
   Note: Reaction included by getModelFromHomology

179. Phospholipid: diacylglycerol acyltransferase (18:2(9Z,12Z)/20:5(5Z,8Z,11Z,14Z,17Z)/18:3(6Z,9Z,12Z))
   1,2-Diacyl-sn-glycerol(18:2(9Z,12Z)/20:5(5Z,8Z,11Z,14Z,17Z)) + Phosphatidylcholine(16:1(9Z)/18:3(6Z,9Z,12Z)) => 1-16:1(9Z)-2-lysophosphatidylcholine + Triacylglycerol (18:2(9Z,12Z)/20:5(5Z,8Z,11Z,14Z,17Z)/18:3(6Z,9Z,12Z))  (cytosol)
   Genes: CylT024712-RA or CylT028751-RA
   Note: Reaction included by getModelFromHomology

180. Phospholipid: diacylglycerol acyltransferase (18:2(9Z,12Z)/20:5(5Z,8Z,11Z,14Z,17Z)/18:3(6Z,9Z,12Z))
   1,2-Diacyl-sn-glycerol(18:2(9Z,12Z)/20:5(5Z,8Z,11Z,14Z,17Z)) + Phosphatidylcholine(18:0/18:3(6Z,9Z,12Z)) => 1-18:0-2-lysophosphatidylcholine + Triacylglycerol (18:2(9Z,12Z)/20:5(5Z,8Z,11Z,14Z,17Z)/18:3(6Z,9Z,12Z))  (cytosol)
   Genes: CylT024712-RA or CylT028751-RA
   Note: Reaction included by getModelFromHomology

181. Phospholipid: diacylglycerol acyltransferase (18:2(9Z,12Z)/20:5(5Z,8Z,11Z,14Z,17Z)/18:3(6Z,9Z,12Z))
   1,2-Diacyl-sn-glycerol(18:2(9Z,12Z)/20:5(5Z,8Z,11Z,14Z,17Z)) + Phosphatidylcholine(18:2(9Z,12Z)/18:3(6Z,9Z,12Z)) => 1-18:2(9Z,12Z)-2-lysophosphatidylcholine + Triacylglycerol (18:2(9Z,12Z)/20:5(5Z,8Z,11Z,14Z,17Z)/18:3(6Z,9Z,12Z))  (cytosol)
   Genes: CylT024712-RA or CylT028751-RA
   Note: Reaction included by getModelFromHomology

182. Phospholipid: diacylglycerol acyltransferase (18:2(9Z,12Z)/20:5(5Z,8Z,11Z,14Z,17Z)/18:3(6Z,9Z,12Z))
   1,2-Diacyl-sn-glycerol(18:2(9Z,12Z)/20:5(5Z,8Z,11Z,14Z,17Z)) + Phosphatidylcholine(18:1(9Z)/18:3(6Z,9Z,12Z)) => 1-18:1(9Z)-2-lysophosphatidylcholine + Triacylglycerol (18:2(9Z,12Z)/20:5(5Z,8Z,11Z,14Z,17Z)/18:3(6Z,9Z,12Z))  (cytosol)
   Genes: CylT024712-RA or CylT028751-RA
   Note: Reaction included by getModelFromHomology

Subsystem: Triacylglycerol biosynthesis